Organism: Bos taurus
Category: Metabolite Pathway / Metabolic
Propagated by homology from SMP0020037

Summary:
A triglyceride (TG, triacylglycerol, TAG, or triacylglyceride) is an ester derived from glycerol and three fatty acids. Triglycerides are the main constituents of body fat in humans and other animals, as well as vegetable fat. They are also present in the blood to enable the bidirectional transference of adipose fat and blood glucose from the liver, and are a major component of human skin oils (Wikipedia). De novo biosynthesis of triglycerides is also known as the phosphatidic acid pathway, and it is mainly associated with the liver and adipose tissue. All membrane-localized enzymes are coloured dark green in the image. First, dihydroxyacetone phosphate (or glycerone phosphate) from glycolysis is used by the cytosolic enzyme glycerol-3-phosphate dehydrogenase [NAD(+)] to synthesize sn-glycerol 3-phosphate. Second, the mitochondrial outer membrane enzyme glycerol-3-phosphate acyltransferase esterifies an acyl-group to the sn-1 position of sn-glycerol 3-phosphate to form 1-acyl-sn-glycerol 3-phosphate (lysophosphatidic acid or LPA). The next three steps are localized to the endoplasmic reticulum membrane. The enzyme 1-acyl-sn-glycerol-3-phosphate acyltransferase converts LPA into phosphatidic acid (1,2-diacyl-sn-glycerol 3-phosphate) by esterifying an acyl-group to the sn-2 position of the glycerol backbone. Next, magnesium-dependent phosphatidate phosphatase catalyzes the conversion of phosphatidic acid into diacylglycerol. Last, the enzyme diacylglycerol O-acyltransferase synthesizes triacylglycerol from diacylglycerol and a fatty acyl-CoA.

Steps:
1. NADH + Dihydroxyacetone phosphate + Hydrogen Ion => NAD + Glycerol 3-phosphate; enzyme: Glycerol-3-phosphate dehydrogenase [NAD(+)], cytoplasmic (GPD1)
2. Docosanoyl-CoA + Glycerol 3-phosphate => Coenzyme A + LPA(22:0/0:0); enzyme: Dihydroxyacetone phosphate acyltransferase (GNPAT)
3. Transport: LPA(22:0/0:0) [Mitochondrial Outer Membrane] => LPA(22:0/0:0) [Endoplasmic Reticulum Membrane]
4. Clupanodonoyl-CoA + LPA(22:0/0:0) => Coenzyme A + PA(22:0/22:5(7Z,10Z,13Z,16Z,19Z)); enzyme: 1-acyl-sn-glycerol-3-phosphate acyltransferase alpha (AGPAT1)
5. Water + PA(22:0/22:5(7Z,10Z,13Z,16Z,19Z)) => DG(22:0/22:5(7Z,10Z,13Z,16Z,19Z)/0:0) + Phosphate; enzyme: Lipin 1 (LPIN1)
6. Nervonoyl-CoA + DG(22:0/22:5(7Z,10Z,13Z,16Z,19Z)/0:0) => TG(22:0/22:5(7Z,10Z,13Z,16Z,19Z)/24:1(15Z)) + Coenzyme A; enzyme: Diacylglycerol O-acyltransferase 1 (DGAT1)

Linked pathways:
Glycolysis via Dihydroxyacetone phosphate

Proteins:
Glycerol-3-phosphate dehydrogenase [NAD(+)], cytoplasmic (GPD1, Q5EA88); Dihydroxyacetone phosphate acyltransferase (GNPAT, A4IF87); Lipin 1 (LPIN1, E1BPE8); Diacylglycerol O-acyltransferase 1 (DGAT1, Q8MK44); 1-acyl-sn-glycerol-3-phosphate acyltransferase alpha (AGPAT1, Q95JH2)

Metabolites:
Clupanodonoyl-CoA; Coenzyme A; DG(22:0/22:5(7Z,10Z,13Z,16Z,19Z)/0:0); Dihydroxyacetone phosphate; Docosanoyl-CoA; Glycerol 3-phosphate; Hydrogen Ion; LPA(22:0/0:0); NAD; NADH; Nervonoyl-CoA; PA(22:0/22:5(7Z,10Z,13Z,16Z,19Z)); Phosphate; TG(22:0/22:5(7Z,10Z,13Z,16Z,19Z)/24:1(15Z)); Water

References:
PMID 8944226, PMID 16305752, PMID 11860120, PMID 19393038, PMID 11827942, PMID 12077321

Pathway: De Novo Triacylglycerol Biosynthesis TG(22:0/22:5(7Z,10Z,13Z,16Z,19Z)/24:1(15Z)) (SMP0077024, PW078040)